One subsystem of Path2Models BMID000000141869, a genome-scale metabolic model of Desulfurococcus mucosus (strain ATCC 35584 / DSM 2162 / JCM 9187 / O7/1): 11 reactions and 11 genes.
The model assigns no subsystems; reactions are grouped by the KEGG pathway of their KEGG reaction, so a group may be only a fragment of its pathway. Arrows are two-way because the pipeline did not curate directions.

1. 5,6-Dihydrouracil amidohydrolase, EC 3.5.2.2
   H2O + 5,6-dihydrouracil ⇌ H(+) + N-carbamoyl-beta-alaninate  (intracellular)
   Genes: DESMU_RS02615 [Desmu_0510]
   KEGG R02269

2. 5,10-Methylenetetrahydrofolate:3-methyl-2-oxobutanoate hydroxymethyltransferase, EC 2.1.2.11
   (6R)-5,10-methylenetetrahydrofolate + H2O + 3-methyl-2-oxobutanoate ⇌ (6S)-5,6,7,8-tetrahydrofolate + 2-dehydropantoate  (intracellular)
   Genes: panB [Desmu_0748] or MetaCyc_GHQE_766_MONOMER
   KEGG R01226

3. (R)-Pantoate:NADP+ 2-oxidoreductase, EC 1.1.1.169
   H(+) + NADPH + 2-dehydropantoate ⇌ NADP(+) + (R)-pantoate  (intracellular)
   Genes: DESMU_RS03785 [Desmu_0749] or MetaCyc_GHQE_767_MONOMER
   KEGG R02472

4. ATP:(R)-pantoate 4-phosphotransferase, EC 2.7.1.169
   H(+) + (R)-4-phosphonatopantoate + ADP ⇌ ATP + (R)-pantoate  (intracellular)
   Genes: DESMU_RS03760 [Desmu_0744]
   KEGG R09378

5. (R)-Pantoate:beta-alanine ligase (AMP-forming), EC 6.3.2.1
   H(+) + diphosphate(3-) + AMP + (R)-pantothenate ⇌ beta-alanine zwitterion + ATP + (R)-pantoate  (intracellular)
   Genes: MetaCyc_GHQE_761_MONOMER
   KEGG R02473

6. (R)-4-phosphopantoate:beta-alanine ligase (AMP-forming), EC 6.3.2.36
   H(+) + diphosphate(3-) + AMP + (R)-4'-phosphopantothenate ⇌ beta-alanine zwitterion + (R)-4-phosphonatopantoate + ATP  (intracellular)
   Genes: DESMU_RS03755 [Desmu_0743]
   KEGG R09379

7. ATP:dephospho-CoA 3'-phosphotransferase, EC 2.7.1.24
   H(+) + CoA + ADP ⇌ ATP + 3'-dephospho-CoA(2-)  (intracellular)
   Genes: MetaCyc_GHQE_602_MONOMER
   KEGG R00130

8. ATP:pantetheine-4'-phosphate adenylyltransferase, EC 2.7.7.3
   H(+) + ATP + D-pantetheine 4'-phosphate ⇌ diphosphate(3-) + 3'-dephospho-CoA(2-)  (intracellular)
   KEGG R03035

9. (R)-4'-Phosphopantothenate:L-cysteine ligase, EC 6.3.2.5
   H(+) + diphosphate(3-) + AMP + N-[(R)-4-phosphonatopantothenoyl]-L-cysteinate ⇌ ATP + (R)-4'-phosphopantothenate + L-cysteine zwitterion  (intracellular)
   Genes: coaBC [Desmu_0741]
   KEGG R04230

10. (R)-4'-Phosphopantothenate:L-cysteine ligase, EC 6.3.2.5
   (R)-4'-phosphopantothenate + L-cysteine zwitterion + CTP(3-) ⇌ H(+) + diphosphate(3-) + CMP + N-[(R)-4-phosphonatopantothenoyl]-L-cysteinate  (intracellular)
   Genes: coaBC [Desmu_0741] or MetaCyc_GHQE_759_MONOMER
   KEGG R04231

11. N-[(R)-4'-Phosphopantothenoyl]-L-cysteine carboxy-lyase, EC 4.1.1.36
   H(+) + N-[(R)-4-phosphonatopantothenoyl]-L-cysteinate ⇌ CO(2) + D-pantetheine 4'-phosphate  (intracellular)
   Genes: coaBC [Desmu_0741] or MetaCyc_GHQE_759_MONOMER
   KEGG R03269

Genes: DESMU_RS02615, coaBC, MetaCyc_GHQE_759_MONOMER, DESMU_RS03785, MetaCyc_GHQE_767_MONOMER, panB, MetaCyc_GHQE_766_MONOMER, DESMU_RS03755, DESMU_RS03760, MetaCyc_GHQE_602_MONOMER, MetaCyc_GHQE_761_MONOMER

Subsystem: Pantothenate and CoA biosynthesis